One subsystem of SRR9220047.asm1 (Gibbons-Lab/2021_microbiome_course_data), a genome-scale metabolic model of an organism or community that the file does not name: 200 reactions and 128 genes (part 2 of 2).
The model file names no subsystems; reactions are grouped by the subsystem or pathway that their identifiers have in BiGG, VMH, KEGG or MetaCyc, so a group may be only a fragment of its pathway.

reaction | equation | compartment | EC | gene rule | PMID
Maltohexaose transport via ABC system (periplasm) | ATP [cytosol] + H2O [cytosol] + Maltohexaose [periplasm] -> ADP [cytosol] + H+ [cytosol] + Maltohexaose [cytosol] + Phosphate [cytosol] | several | - | k141_168_1 and k141_172_44 and k141_89_20 | -
Maltose transport via ABC system (periplasm) | ATP [cytosol] + H2O [cytosol] + Maltose [periplasm] -> ADP [cytosol] + H+ [cytosol] + Maltose [cytosol] + Phosphate [cytosol] | several | 3.6.3.19 | k141_168_1 and k141_172_44 and k141_89_20 | -
Maltose transport via PEP:Pyr PTS (periplasm) | Maltose [periplasm] + Phosphoenolpyruvate [cytosol] -> Maltose 6'-phosphate [cytosol] + Pyruvate [cytosol] | several | - | (k141_49_54 and k141_68_53) or (k141_68_52 and k141_68_53) or (k141_128_64 and k141_68_52 and k141_68_53) or (k141_128_64 and k141_49_54 and k141_68_52 and k141_68_53) | -
Malate transport via proton symport (2 H) (periplasm) | 2 H+ [periplasm] + L-Malate [periplasm] -> 2 H+ [cytosol] + L-Malate [cytosol] | several | - | k141_80_35 | -
Succinate:malate antiporter (periplasm) | L-Malate [periplasm] + Succinate [cytosol] <-> L-Malate [cytosol] + Succinate [periplasm] | several | - | - | -
Succinate transport via diffusion in (periplasm) | Succinate [periplasm] <-> Succinate [cytosol] | several | - | k141_178_17 | -
Succinate transport via proton symport (2 H) (periplasm) | 2 H+ [periplasm] + Succinate [periplasm] -> 2 H+ [cytosol] + Succinate [cytosol] | several | - | k141_80_35 | -
2-O-alpha-mannosyl-D-glycerate transport via PEP:Pyr PTS (periplasm) | 2(alpha-D-Mannosyl)-D-glycerate [periplasm] + Phosphoenolpyruvate [cytosol] -> 2(alpha-D-Mannosyl-6-phosphate)-D-glycerate [cytosol] + Pyruvate [cytosol] | several | - | k141_114_15 and k141_68_52 and k141_68_53 | -
D-mannose transport via PEP:Pyr PTS (periplasm) | D-Mannose [periplasm] + Phosphoenolpyruvate [cytosol] -> D-Mannose 6-phosphate [cytosol] + Pyruvate [cytosol] | several | - | (k141_178_25 and k141_68_53 and k141_98_10 and k141_98_9) or (k141_178_25 and k141_68_52 and k141_68_53 and k141_98_10 and k141_98_9) | -
Manganese (Mn+2) transport in via proton symport (periplasm) | H+ [periplasm] + Manganese [periplasm] -> H+ [cytosol] + Manganese [cytosol] | several | - | k141_49_45 or k141_61_4 or (k141_196_13 and k141_61_2 and k141_61_3) | -
Nitrate transport via ABC system (periplasm) | ATP [cytosol] + H2O [cytosol] + Nitrate [periplasm] -> ADP [cytosol] + H+ [cytosol] + Nitrate [cytosol] + Phosphate [cytosol] | several | 3.6.3.26 | k141_89_13 or (k141_192_23 and k141_89_13) | -
Phosphatidate transport via ABC system (n-C12:0, periplasm) | ATP [cytosol] + H2O [cytosol] + 1,2-didodecanoyl-sn-glycerol 3-phosphate [cytosol] -> ADP [cytosol] + H+ [cytosol] + 1,2-didodecanoyl-sn-glycerol 3-phosphate [periplasm] + Phosphate [cytosol] | several | - | k141_128_28 or k141_168_4 or k141_49_48 | -
Phosphatidate transport via ABC system (n-C14:0, periplasm) | ATP [cytosol] + H2O [cytosol] + 1,2-ditetradecanoyl-sn-glycerol 3-phosphate [cytosol] -> ADP [cytosol] + H+ [cytosol] + 1,2-ditetradecanoyl-sn-glycerol 3-phosphate [periplasm] + Phosphate [cytosol] | several | - | k141_128_28 or k141_49_48 | -
Phosphatidate transport via ABC system (n-C14:1, periplasm) | ATP [cytosol] + H2O [cytosol] + 1,2-ditetradec-7-enoyl-sn-glycerol 3-phosphate [cytosol] -> ADP [cytosol] + H+ [cytosol] + 1,2-ditetradec-7-enoyl-sn-glycerol 3-phosphate [periplasm] + Phosphate [cytosol] | several | - | k141_128_28 or k141_49_48 | -
Phosphatidate transport via ABC system (n-C16:0, periplasm) | ATP [cytosol] + H2O [cytosol] + 1,2-dihexadecanoyl-sn-glycerol 3-phosphate [cytosol] -> ADP [cytosol] + H+ [cytosol] + 1,2-dihexadecanoyl-sn-glycerol 3-phosphate [periplasm] + Phosphate [cytosol] | several | - | k141_128_28 or k141_168_4 or k141_49_48 | -
Phosphatidate transport via ABC system (n-C16:1, periplasm) | ATP [cytosol] + H2O [cytosol] + 1,2-dihexadec-9-enoyl-sn-glycerol 3-phosphate [cytosol] -> ADP [cytosol] + H+ [cytosol] + 1,2-dihexadec-9-enoyl-sn-glycerol 3-phosphate [periplasm] + Phosphate [cytosol] | several | - | k141_128_28 or k141_168_4 or k141_49_48 | -
Phosphatidate transport via ABC system (n-C18:0, periplasm) | ATP [cytosol] + H2O [cytosol] + 1,2-dioctadecanoyl-sn-glycerol 3-phosphate [cytosol] -> ADP [cytosol] + H+ [cytosol] + 1,2-dioctadecanoyl-sn-glycerol 3-phosphate [periplasm] + Phosphate [cytosol] | several | - | k141_128_28 or k141_168_4 or k141_49_48 | -
Phosphatidate transport via ABC system (n-C18:1, periplasm) | ATP [cytosol] + H2O [cytosol] + 1,2-dioctadec-11-enoyl-sn-glycerol 3-phosphate [cytosol] -> ADP [cytosol] + H+ [cytosol] + 1,2-dioctadec-11-enoyl-sn-glycerol 3-phosphate [periplasm] + Phosphate [cytosol] | several | - | k141_128_28 or k141_168_4 or k141_49_48 | -
Phosphatidylethanolamine transport via ABC system (n-C12:0, periplasm) | ATP [cytosol] + H2O [cytosol] + Phosphatidylethanolamine (didodecanoyl, n-C12:0) [cytosol] -> ADP [cytosol] + H+ [cytosol] + Phosphatidylethanolamine (didodecanoyl, n-C12:0) [periplasm] + Phosphate [cytosol] | several | - | k141_128_28 or k141_168_4 or k141_49_48 | -
Phosphatidylethanolamine transport via ABC system (n-C14:1, periplasm) | ATP [cytosol] + H2O [cytosol] + Phosphatidylethanolamine (ditetradec-7-enoyl, n-C14:1) [cytosol] -> ADP [cytosol] + H+ [cytosol] + Phosphatidylethanolamine (ditetradec-7-enoyl, n-C14:1) [periplasm] + Phosphate [cytosol] | several | - | k141_128_28 or k141_168_4 or k141_49_48 | -
Phosphatidylethanolamine transport via ABC system (n-C16:1, periplasm) | ATP [cytosol] + H2O [cytosol] + Phosphatidylethanolamine (dihexadec-9enoyl, n-C16:1) [cytosol] -> ADP [cytosol] + H+ [cytosol] + Phosphatidylethanolamine (dihexadec-9enoyl, n-C16:1) [periplasm] + Phosphate [cytosol] | several | - | k141_128_28 or k141_168_4 or k141_49_48 | -
Phosphatidylglycerol transport via ABC system (n-C12:0, periplasm) | ATP [cytosol] + H2O [cytosol] + Phosphatidylglycerol (didodecanoyl, n-C12:0) [cytosol] -> ADP [cytosol] + H+ [cytosol] + Phosphatidylglycerol (didodecanoyl, n-C12:0) [periplasm] + Phosphate [cytosol] | several | - | k141_128_28 or k141_168_4 or k141_49_48 | -
Phosphatidylglycerol transport via ABC system (n-C14:0, periplasm) | ATP [cytosol] + H2O [cytosol] + Phosphatidylglycerol (ditetradecanoyl, n-C14:0) [cytosol] -> ADP [cytosol] + H+ [cytosol] + Phosphatidylglycerol (ditetradecanoyl, n-C14:0) [periplasm] + Phosphate [cytosol] | several | - | k141_128_28 or k141_168_4 or k141_49_48 | -
Phosphatidylglycerol transport via ABC system (n-C14:1, periplasm) | ATP [cytosol] + H2O [cytosol] + Phosphatidylglycerol (ditetradec-7-enoyl, n-C14:1) [cytosol] -> ADP [cytosol] + H+ [cytosol] + Phosphatidylglycerol (ditetradec-7-enoyl, n-C14:1) [periplasm] + Phosphate [cytosol] | several | - | k141_128_28 or k141_168_4 or k141_49_48 | -
Phosphatidylglycerol transport via ABC system (n-C16:0, periplasm) | ATP [cytosol] + H2O [cytosol] + Phosphatidylglycerol (dihexadecanoyl, n-C16:0) [cytosol] -> ADP [cytosol] + H+ [cytosol] + Phosphatidylglycerol (dihexadecanoyl, n-C16:0) [periplasm] + Phosphate [cytosol] | several | - | k141_128_28 or k141_168_4 or k141_49_48 | -
Phosphatidylglycerol transport via ABC system (n-C16:1, periplasm) | ATP [cytosol] + H2O [cytosol] + Phosphatidylglycerol (dihexadec-9-enoyl, n-C16:1) [cytosol] -> ADP [cytosol] + H+ [cytosol] + Phosphatidylglycerol (dihexadec-9-enoyl, n-C16:1) [periplasm] + Phosphate [cytosol] | several | - | k141_128_28 or k141_168_4 or k141_49_48 | -
Phosphatidylglycerol transport via ABC system (n-C18:0, periplasm) | ATP [cytosol] + H2O [cytosol] + Phosphatidylglycerol (dioctadecanoyl, n-C18:0) [cytosol] -> ADP [cytosol] + H+ [cytosol] + Phosphatidylglycerol (dioctadecanoyl, n-C18:0) [periplasm] + Phosphate [cytosol] | several | - | k141_128_28 or k141_168_4 or k141_49_48 | -
Phosphatidylglycerol transport via ABC system (n-C18:1, periplasm) | ATP [cytosol] + H2O [cytosol] + Phosphatidylglycerol (dioctadec-11-enoyl, n-C18:1) [cytosol] -> ADP [cytosol] + H+ [cytosol] + Phosphatidylglycerol (dioctadec-11-enoyl, n-C18:1) [periplasm] + Phosphate [cytosol] | several | - | k141_128_28 or k141_168_4 or k141_49_48 | -
Phosphatidylglycerophosphate transport via ABC system (n-C12:0, periplasm) | ATP [cytosol] + H2O [cytosol] + Phosphatidylglycerophosphate (didodecanoyl, n-C12:0) [cytosol] -> ADP [cytosol] + H+ [cytosol] + Phosphatidylglycerophosphate (didodecanoyl, n-C12:0) [periplasm] + Phosphate [cytosol] | several | - | k141_128_28 or k141_168_4 or k141_49_48 | -
Phosphatidylglycerophosphate transport via ABC system (n-C14:0, periplasm) | ATP [cytosol] + H2O [cytosol] + Phosphatidylglycerophosphate (ditetradecanoyl, n-C14:0) [cytosol] -> ADP [cytosol] + H+ [cytosol] + Phosphatidylglycerophosphate (ditetradecanoyl, n-C14:0) [periplasm] + Phosphate [cytosol] | several | - | k141_128_28 or k141_168_4 or k141_49_48 | -
Phosphatidylglycerophosphate transport via ABC system (n-C14:1, periplasm) | ATP [cytosol] + H2O [cytosol] + Phosphatidylglycerophosphate (ditetradec-7-enoyl, n-C14:1) [cytosol] -> ADP [cytosol] + H+ [cytosol] + Phosphatidylglycerophosphate (ditetradec-7-enoyl, n-C14:1) [periplasm] + Phosphate [cytosol] | several | - | k141_128_28 or k141_168_4 or k141_49_48 | -
Phosphatidylglycerophosphate transport via ABC system (n-C16:0, periplasm) | ATP [cytosol] + H2O [cytosol] + Phosphatidylglycerophosphate (dihexadecanoyl, n-C16:0) [cytosol] -> ADP [cytosol] + H+ [cytosol] + Phosphatidylglycerophosphate (dihexadecanoyl, n-C16:0) [periplasm] + Phosphate [cytosol] | several | - | k141_128_28 or k141_168_4 or k141_49_48 | -
Phosphatidylglycerophosphate transport via ABC system (n-C16:1, periplasm) | ATP [cytosol] + H2O [cytosol] + Phosphatidylglycerophosphate (dihexadec-9-enoyl, n-C16:1) [cytosol] -> ADP [cytosol] + H+ [cytosol] + Phosphatidylglycerophosphate (dihexadec-9-enoyl, n-C16:1) [periplasm] + Phosphate [cytosol] | several | - | k141_128_28 or k141_168_4 or k141_49_48 | -
Phosphatidylglycerophosphate transport via ABC system (n-C18:0, periplasm) | ATP [cytosol] + H2O [cytosol] + Phosphatidylglycerophosphate (dioctadecanoyl, n-C18:0) [cytosol] -> ADP [cytosol] + H+ [cytosol] + Phosphatidylglycerophosphate (dioctadecanoyl, n-C18:0) [periplasm] + Phosphate [cytosol] | several | - | k141_128_28 or k141_168_4 or k141_49_48 | -
Phosphatidylglycerophosphate transport via ABC system (n-C18:1, periplasm) | ATP [cytosol] + H2O [cytosol] + Phosphatidylglycerophosphate (dioctadec-11-enoyl, n-C18:1) [cytosol] -> ADP [cytosol] + H+ [cytosol] + Phosphatidylglycerophosphate (dioctadec-11-enoyl, n-C18:1) [periplasm] + Phosphate [cytosol] | several | - | k141_128_28 or k141_168_4 or k141_49_48 | -
L-phenylalanine reversible transport via proton symport (periplasm) | H+ [periplasm] + L-Phenylalanine [periplasm] -> H+ [cytosol] + L-Phenylalanine [cytosol] | several | - | k141_189_22 or k141_196_16 or k141_33_3 | -
L-proline transport via ABC system (periplasm) | ATP [cytosol] + H2O [cytosol] + L-Proline [periplasm] -> ADP [cytosol] + H+ [cytosol] + Phosphate [cytosol] + L-Proline [cytosol] | several | - | k141_116_76 or (k141_116_76 and k141_116_77) or (k141_55_3 and k141_55_4) or (k141_68_34 and k141_78_16) or (k141_80_4 and k141_80_5 and k141_80_6 and k141_80_7) | -
L-proline reversible transport via proton symport (periplasm) | H+ [periplasm] + L-Proline [periplasm] -> H+ [cytosol] + L-Proline [cytosol] | several | - | k141_189_22 or k141_196_16 or k141_22_8 | -
Putrescine transport via ABC system (periplasm) | ATP [cytosol] + H2O [cytosol] + Putrescine [periplasm] -> ADP [cytosol] + H+ [cytosol] + Phosphate [cytosol] + Putrescine [cytosol] | several | 3.6.3.31 | k141_168_1 or k141_175_26 or k141_175_29 or (k141_160_30 and k141_175_29) or (k141_175_26 and k141_175_29) or (k141_175_29 and k141_40_6) or (k141_175_26 and k141_175_28 and k141_175_29) | -
Putrescine transport in via proton symport | H+ [periplasm] + Putrescine [periplasm] -> H+ [cytosol] + Putrescine [cytosol] | several | - | k141_128_9 | -
D-ribose transport via ABC system (periplasm) | ATP [cytosol] + H2O [cytosol] + D-Ribose [periplasm] -> ADP [cytosol] + H+ [cytosol] + Phosphate [cytosol] + D-Ribose [cytosol] | several | 3.6.3.17 | k141_8_15 or (k141_128_33 and k141_8_15) or (k141_128_33 and k141_150_6 and k141_8_15) or (k141_128_33 and k141_175_3 and k141_80_5 and k141_8_15) | -
Salmochelin S4 transport via ABC system periplasm | ATP [cytosol] + H2O [cytosol] + Salmochelin-S4 [cytosol] -> ADP [cytosol] + H+ [cytosol] + Phosphate [cytosol] + Salmochelin-S4 [periplasm] | several | - | k141_49_47 | -
L-serine via sodium symport (periplasm) | Sodium [periplasm] + L-Serine [periplasm] -> Sodium [cytosol] + L-Serine [cytosol] | several | - | k141_43_9 | -
Sulfite transport via ABC system (periplasm) | ATP [cytosol] + H2O [cytosol] + Sulfite [periplasm] -> ADP [cytosol] + H+ [cytosol] + Phosphate [cytosol] + Sulfite [cytosol] | several | - | k141_149_50 or k141_178_3 | -
Spermidine transport via ABC system (periplasm) | ATP [cytosol] + H2O [cytosol] + Spermidine [periplasm] -> ADP [cytosol] + H+ [cytosol] + Phosphate [cytosol] + Spermidine [cytosol] | several | 3.6.3.31 | k141_168_1 or k141_175_26 or k141_175_29 or (k141_175_26 and k141_175_29) or (k141_175_26 and k141_175_28 and k141_175_29) | -
Sucrose transport via PEP:Pyr  (periplasm) | Phosphoenolpyruvate [cytosol] + Sucrose [periplasm] -> Pyruvate [cytosol] + Sucrose 6-phosphate [cytosol] | several | - | k141_134_3 or (k141_68_52 and k141_68_53) or (k141_22_55 and k141_68_52 and k141_68_53) or (k141_22_55 and k141_49_54 and k141_68_52 and k141_68_53) | -
Thymidine transport in via proton symport (periplasm) | H+ [periplasm] + Thymidine [periplasm] -> H+ [cytosol] + Thymidine [cytosol] | several | - | k141_172_32 | -
L-threonine transport via ABC system (periplasm) | ATP [cytosol] + H2O [cytosol] + L-Threonine [periplasm] -> ADP [cytosol] + H+ [cytosol] + Phosphate [cytosol] + L-Threonine [cytosol] | several | - | k141_80_4 and k141_80_5 and k141_80_6 and k141_80_7 | -
L-threonine  via sodium symport (periplasm) | Sodium [periplasm] + L-Threonine [periplasm] -> Sodium [cytosol] + L-Threonine [cytosol] | several | - | k141_43_9 | -
Trinitrotoluene transport via diffusion  periplasm to cytosol  irreversible | 2 4 6 Trinitrotoluene [periplasm] -> 2 4 6 Trinitrotoluene [cytosol] | several | - | - | -
Trehalose transport via PEP:Pyr PTS (periplasm) | Phosphoenolpyruvate [cytosol] + Trehalose [periplasm] -> Pyruvate [cytosol] + Alpha,alpha'-Trehalose 6-phosphate [cytosol] | several | 2.7.1.69 | (k141_68_52 and k141_68_53) or (k141_134_3 and k141_49_54 and k141_68_53) or (k141_134_3 and k141_68_52 and k141_68_53) or (k141_134_3 and k141_49_54 and k141_68_52 and k141_68_53) | -
L-tryptophan reversible transport via proton symport (periplasm) | H+ [periplasm] + L-Tryptophan [periplasm] -> H+ [cytosol] + L-Tryptophan [cytosol] | several | - | k141_189_22 or k141_196_16 | -
Tetracycline transport | H+ [periplasm] + Tetracycline [periplasm] -> H+ [cytosol] + Tetracycline [cytosol] | several | - | - | -
L-tyrosine reversible transport via proton symport (periplasm) | H+ [periplasm] + L-Tyrosine [periplasm] -> H+ [cytosol] + L-Tyrosine [cytosol] | several | - | k141_189_22 or k141_196_16 or k141_33_3 | -
UHBZ1t LPAREN pp RPAREN | 4-Hydroxybenzoate [periplasm] + H+ [periplasm] -> 4-Hydroxybenzoate [cytosol] + H+ [cytosol] | several | - | k141_58_5 | -
Uric acid transporter | H+ [periplasm] + Urate [periplasm] -> H+ [cytosol] + Urate [cytosol] | several | - | k141_180_75 | -
Uracil transport in via proton symport (periplasm) | H+ [periplasm] + Uracil [periplasm] -> H+ [cytosol] + Uracil [cytosol] | several | - | k141_173_12 or k141_180_75 | -
Urea transport via facilitate diffusion (periplasm) | Urea [periplasm] <-> Urea [cytosol] | several | - | k141_176_4 | -
Uridine transport in via proton symport (periplasm) | H+ [periplasm] + Uridine [periplasm] -> H+ [cytosol] + Uridine [cytosol] | several | - | k141_172_32 | -
Xanthine transport in via proton symport (periplasm) | H+ [periplasm] + Xanthine [periplasm] -> H+ [cytosol] + Xanthine [cytosol] | several | - | k141_173_12 or k141_180_75 | -
Xanthine reversible transport (periplasm) | Xanthine [periplasm] <-> Xanthine [cytosol] | several | - | - | -
D-xylose transport via ABC system (periplasm) | ATP [cytosol] + H2O [cytosol] + D-Xylose [periplasm] -> ADP [cytosol] + H+ [cytosol] + Phosphate [cytosol] + D-Xylose [cytosol] | several | - | k141_8_15 | -
L-arabinose transport via ABC system (periplasm) | L-Arabinose [periplasm] + ATP [cytosol] + H2O [cytosol] -> ADP [cytosol] + L-Arabinose [cytosol] + H+ [cytosol] + Phosphate [cytosol] | several | 3.6.3.17 | k141_8_15 | -
L-arabinose transport via proton antiport (periplasm) | L-Arabinose [cytosol] + H+ [periplasm] -> L-Arabinose [periplasm] + H+ [cytosol] | several | - | k141_196_7 or k141_22_9 | -
Choline transport via ABC system (periplasm) | ATP [cytosol] + Choline [periplasm] + H2O [cytosol] -> ADP [cytosol] + Choline [cytosol] + H+ [cytosol] + Phosphate [cytosol] | several | - | (k141_116_76 and k141_116_77) or (k141_55_3 and k141_55_4) or (k141_55_4 and k141_89_18) or (k141_55_3 and k141_55_4 and k141_89_18) | -
Choline transport via proton antiport (periplasm) | Choline [cytosol] + H+ [periplasm] -> Choline [periplasm] + H+ [cytosol] | several | - | k141_22_58 | -
D-carnitine transport via ABC system (periplasm) | ATP [cytosol] + D-Carnitine [periplasm] + H2O [cytosol] -> ADP [cytosol] + D-Carnitine [cytosol] + H+ [cytosol] + Phosphate [cytosol] | several | - | k141_116_76 and k141_116_77 | -
L-carnitine/D-carnitine antiporter (periplasm) | D-Carnitine [cytosol] + L-Carnitine [periplasm] -> D-Carnitine [periplasm] + L-Carnitine [cytosol] | several | - | - | -
D-carnitine outward transport (H+ antiport) | D-Carnitine [periplasm] + H+ [periplasm] -> D-Carnitine [cytosol] + H+ [cytosol] | several | - | k141_22_8 | -
Chromate transport via ABC system (periplasm) | ATP [cytosol] + Chromate [periplasm] + H2O [cytosol] -> ADP [cytosol] + Chromate [cytosol] + H+ [cytosol] + Phosphate [cytosol] | several | - | k141_149_50 or k141_178_3 | -
Chromate transport out via proton antiport (cytoplasm to periplasm) | Chromate [cytosol] + H+ [periplasm] -> Chromate [periplasm] + H+ [cytosol] | several | - | - | -
L-cysteine export via ABC system (cytoplasm to periplasm) | ATP [cytosol] + L-Cysteine [cytosol] + H2O [cytosol] -> ADP [cytosol] + L-Cysteine [periplasm] + H+ [cytosol] + Phosphate [cytosol] | several | 3.6.3.21 | k141_80_15 or k141_85_8 or (k141_128_28 and k141_85_8) or (k141_80_13 and k141_80_15) or (k141_80_13 and k141_85_8) | -
L-cysteine uptake via ABC system (periplasm) | ATP [cytosol] + L-Cysteine [periplasm] + H2O [cytosol] -> ADP [cytosol] + L-Cysteine [cytosol] + H+ [cytosol] + Phosphate [cytosol] | several | 3.6.3.21 | (k141_198_25 and k141_72_10 and k141_72_11) or (k141_198_25 and k141_72_11 and k141_78_16) | -
D-arabinose transport via proton symport (periplasm) | D Arabinose [periplasm] + H+ [periplasm] -> D Arabinose [cytosol] + H+ [cytosol] | several | - | - | -
D-arabinose transport via proton antiport (periplasm) | D Arabinose [cytosol] + H+ [periplasm] -> D Arabinose [periplasm] + H+ [cytosol] | several | - | k141_22_9 | -
Glycine betaine transport via ABC system (periplasm) | ATP [cytosol] + Glycine betaine [periplasm] + H2O [cytosol] -> ADP [cytosol] + Glycine betaine [cytosol] + H+ [cytosol] + Phosphate [cytosol] | several | - | (k141_116_76 and k141_116_77) or (k141_55_3 and k141_55_4) or (k141_55_4 and k141_89_18) or (k141_55_3 and k141_55_4 and k141_89_18) | -
Glycine betaine transport via proton antiport (periplasm) | Glycine betaine [cytosol] + H+ [periplasm] -> Glycine betaine [periplasm] + H+ [cytosol] | several | - | k141_22_58 | -
Glycine betaine transport via proton symport (periplasm) | Glycine betaine [periplasm] + H+ [periplasm] -> Glycine betaine [cytosol] + H+ [cytosol] | several | - | k141_22_8 | -
Glycine transport in via proton symport (periplasm) | Glycine [periplasm] + H+ [periplasm] -> Glycine [cytosol] + H+ [cytosol] | several | - | k141_189_22 or k141_196_16 | -
Glycine transport via facillitated diffusion | Glycine [cytosol] <-> Glycine [periplasm] | several | - | k141_176_4 | -
Glutathione export via ABC system (cytoplasm to periplasm) | ATP [cytosol] + Reduced glutathione [cytosol] + H2O [cytosol] -> ADP [cytosol] + Reduced glutathione [periplasm] + H+ [cytosol] + Phosphate [cytosol] | several | - | k141_49_48 or k141_80_15 or k141_85_8 or (k141_128_28 and k141_85_8) or (k141_80_13 and k141_80_15) or (k141_80_13 and k141_85_8) | -
Reduced glutathione via ABC system (periplasm) | ATP [cytosol] + Reduced glutathione [periplasm] + H2O [cytosol] -> ADP [cytosol] + Reduced glutathione [cytosol] + H+ [cytosol] + Phosphate [cytosol] | several | - | (k141_198_33 and k141_198_34 and k141_198_35) or (k141_160_42 and k141_160_43 and k141_198_31 and k141_198_34) or (k141_160_42 and k141_198_31 and k141_198_33 and k141_198_34) or (k141_160_43 and k141_198_31 and k141_198_34 and k141_198_35) | -
L-isoleucine transport via ABC system (periplasm) | ATP [cytosol] + H2O [cytosol] + L-Isoleucine [periplasm] -> ADP [cytosol] + H+ [cytosol] + L-Isoleucine [cytosol] + Phosphate [cytosol] | several | - | (k141_68_34 and k141_78_16) or (k141_80_5 and k141_80_6 and k141_80_7) or (k141_80_3 and k141_80_4 and k141_80_6 and k141_80_7) or (k141_80_4 and k141_80_5 and k141_80_6 and k141_80_7) | -
L-isoleucine transport out via proton antiport (periplasm) | H+ [periplasm] + L-Isoleucine [cytosol] -> H+ [cytosol] + L-Isoleucine [periplasm] | several | - | k141_198_46 | -
L-isoleucine reversible transport via proton symport (periplasm) | H+ [periplasm] + L-Isoleucine [periplasm] -> H+ [cytosol] + L-Isoleucine [cytosol] | several | - | k141_189_24 | -
L-leucine transport via ABC system (periplasm) | ATP [cytosol] + H2O [cytosol] + L-Leucine [periplasm] -> ADP [cytosol] + H+ [cytosol] + L-Leucine [cytosol] + Phosphate [cytosol] | several | - | (k141_68_34 and k141_78_16) or (k141_80_5 and k141_80_6 and k141_80_7) or (k141_80_3 and k141_80_4 and k141_80_6 and k141_80_7) or (k141_80_4 and k141_80_5 and k141_80_6 and k141_80_7) or (k141_80_3 and k141_80_4 and k141_80_5 and k141_80_6 and k141_80_7) | -
L-leucine transport out via proton antiport (periplasm) | H+ [periplasm] + L-Leucine [cytosol] -> H+ [cytosol] + L-Leucine [periplasm] | several | - | k141_198_46 | -
L-leucine reversible transport via proton symport (periplasm) | H+ [periplasm] + L-Leucine [periplasm] -> H+ [cytosol] + L-Leucine [cytosol] | several | - | k141_189_24 | -
Melibiose transport in via symport (periplasm) | H+ [periplasm] + Melibiose [periplasm] -> H+ [cytosol] + Melibiose [cytosol] | several | - | k141_116_20 or k141_116_24 | -
Melibiose transport in via antiport (periplasm) | H+ [periplasm] + Melibiose [cytosol] -> H+ [cytosol] + Melibiose [periplasm] | several | - | k141_196_7 or k141_22_9 | -
L-methionine transport via ABC system (periplasm) | ATP [cytosol] + H2O [cytosol] + L-Methionine [periplasm] -> ADP [cytosol] + H+ [cytosol] + L-Methionine [cytosol] + Phosphate [cytosol] | several | - | (k141_22_41 and k141_22_42) or (k141_68_34 and k141_78_16) or (k141_128_74 and k141_128_75 and k141_128_76) or (k141_128_74 and k141_22_42 and k141_22_43) or (k141_128_75 and k141_128_76 and k141_22_41) or (k141_22_41 and k141_22_42 and k141_22_43) | -
L-methionine tranport out via proton antiport (periplasm) | H+ [periplasm] + L-Methionine [cytosol] -> H+ [cytosol] + L-Methionine [periplasm] | several | - | k141_198_46 | -
L-valine transport via ABC system (periplasm) | ATP [cytosol] + H2O [cytosol] + L-Valine [periplasm] -> ADP [cytosol] + H+ [cytosol] + Phosphate [cytosol] + L-Valine [cytosol] | several | - | (k141_68_34 and k141_78_16) or (k141_80_5 and k141_80_6 and k141_80_7) or (k141_80_3 and k141_80_4 and k141_80_6 and k141_80_7) or (k141_80_4 and k141_80_5 and k141_80_6 and k141_80_7) | -
L-valine transport out via proton antiport (periplasm) | H+ [periplasm] + L-Valine [cytosol] -> H+ [cytosol] + L-Valine [periplasm] | several | - | k141_198_46 | -
L-valine reversible transport via proton symport (periplasm) | H+ [periplasm] + L-Valine [periplasm] -> H+ [cytosol] + L-Valine [cytosol] | several | - | k141_189_24 | -

Subsystem: Transport, Inner Membrane